One subsystem of Path2Models BMID000000141855, a genome-scale metabolic model of Streptococcus thermophilus (strain ATCC BAA-250 / LMG 18311): 12 reactions and 16 genes.
The model assigns no subsystems; reactions are grouped by the KEGG pathway of their KEGG reaction, so a group may be only a fragment of its pathway. Arrows are two-way because the pipeline did not curate directions.

1. sn-Glycerol-3-phosphate:NAD+ 2-oxidoreductase, EC 1.1.1.261, 1.1.1.8, 1.1.1.94
   H(+) + NADH(2-) + glycerone phosphate <-> sn-glycerol 3-phosphate(2-) + NAD(+)  (intracellular)
   Genes: stu1832
   KEGG R00842

2. acyl-CoA:sn-glycerol-3-phosphate 1-O-acyltransferase, EC 2.3.1.15
   CoA + 1-acyl-sn-glycerol 3-phosphate <-> acyl-CoA + sn-glycerol 3-phosphate(2-)  (intracellular)
   Genes: stu0028 or stu0587 or MetaCyc_GI6K_49_MONOMER or MetaCyc_GI6K_629_MONOMER
   KEGG R00851

3. acyl-CoA:1-acyl-sn-glycerol-3-phosphate 2-O-acyltransferase, EC 2.3.1.51
   a 1,2-diacylglycerol-3-phosphate + CoA <-> 1-acyl-sn-glycerol 3-phosphate + acyl-CoA  (intracellular)
   Genes: stu1563 or MetaCyc_GI6K_1509_MONOMER
   KEGG R02241

4. sn-Glycerol-3-phosphate:NADP+ 2-oxidoreductase, EC 1.1.1.261, 1.1.1.94
   H(+) + NADPH + glycerone phosphate <-> NADP(+) + sn-glycerol 3-phosphate(2-)  (intracellular)
   Genes: stu1832 or MetaCyc_GI6K_1781_MONOMER
   KEGG R00844

5. CDP-diacylglycerol:sn-glycerol-3-phosphate 3-phosphatidyltransferase, EC 2.7.8.5
   H(+) + CMP + 3-(3-sn-phosphatidyl)-sn-glycerol 1-phosphate <-> a CDP-diacylglycerol + sn-glycerol 3-phosphate(2-)  (intracellular)
   Genes: stu2010 or MetaCyc_GI6K_1955_MONOMER
   KEGG R01801

6. CTP:phosphatidate cytidyltransferase, EC 2.7.7.41
   H(+) + diphosphate(3-) + a CDP-diacylglycerol <-> H(+) + a 1,2-diacylglycerol-3-phosphate + CTP(3-)  (intracellular)
   Genes: stu0198 or MetaCyc_GI6K_249_MONOMER
   KEGG R01799

7. ATP:1,2-diacylglycerol 3-phosphotransferase, EC 2.7.1.107
   H(+) + a 1,2-diacylglycerol-3-phosphate + ADP <-> ATP + 1,2-diacyl-sn-glycerol  (intracellular)
   Genes: stu0618 or MetaCyc_GI6K_663_MONOMER
   KEGG R02240

8. 1,2-diacyl-sn-glycerol 3-phosphate phosphohydrolase, EC 3.1.3.4, 3.1.3.81
   1,2-diacyl-sn-glycerol + phosphate <-> a 1,2-diacylglycerol-3-phosphate + H2O  (intracellular)
   Genes: stu0618
   KEGG R02239

9. CTP:1,2-diacyl-sn-glycerol 3-phosphotransferase, EC 2.7.1.174
   H(+) + a 1,2-diacylglycerol-3-phosphate + CDP <-> 1,2-diacyl-sn-glycerol + CTP(3-)  (intracellular)
   Genes: stu0618
   KEGG R09944

10. CDP-diacylglycerol:phosphatidylglycerol 3-phosphatidyltransferase, EC 2.7.8.-, 2.7.8.5
   H(+) + CMP + a cardiolipin <-> a CDP-diacylglycerol + sn-glycerol 3-phosphate(2-)  (intracellular)
   Genes: stu1305 or MetaCyc_GI6K_1275_MONOMER
   KEGG R02030

11. R07390, EC 2.7.8.-
   alditol + a cardiolipin <-> 2 sn-glycerol 3-phosphate(2-)  (intracellular)
   Genes: stu1305 or MetaCyc_GI6K_1275_MONOMER
   KEGG R07390

12. Phosphatidylglycerophosphate phosphohydrolase, EC 3.1.3.27
   H2O + 3-(3-sn-phosphatidyl)-sn-glycerol 1-phosphate <-> sn-glycerol 3-phosphate(2-) + phosphate  (intracellular)
   KEGG R02029

Genes: stu1563, MetaCyc_GI6K_1509_MONOMER, stu0028, stu0587, MetaCyc_GI6K_49_MONOMER, MetaCyc_GI6K_629_MONOMER, stu0618, MetaCyc_GI6K_663_MONOMER, stu1832, MetaCyc_GI6K_1781_MONOMER, stu0198, MetaCyc_GI6K_249_MONOMER, stu2010, MetaCyc_GI6K_1955_MONOMER, stu1305, MetaCyc_GI6K_1275_MONOMER

Subsystem: Glycerophospholipid metabolism